Plant polysaccharide degradation in Escherichia coli IHE3034
Subsystem of AGORA2 Escherichia coli IHE3034, a genome-scale metabolic model of Escherichia coli IHE3034, version 2.01. It holds 5 reactions and 4 genes.

1. UDP-apiose:apigenin 7-O-beta-D-glucoside 2-O-beta-D-apiofuranosyltransferase (ABGAFT)
   Apigenin 7-O-beta-D-glucoside + UDP-apiose <=> Apigenin 7-O-[beta-D-apiosyl-(1->2)-beta-D-glucoside] + proton + UDP  (cytosol)
   Genes: ECOK1_RS02010

2. ATP:L-arabinose 1-phosphotransferase (ARABPT)
   L-arabinose + ATP <=> ADP + beta-L-Arabinose 1-phosphate  (cytosol)
   Genes: WP_000144110.1 or ECOK1_RS22580

3. a-galactosidase (melibiose) (GALS3), EC 3.2.1.22
   Water + Melibiose => D-Galactose + D-glucose  (cytosol)
   Genes: ECOK1_RS23885

4. a-galactosidase (stachyose) (STYSGH), EC 3.2.1.22
   Water + Stachyose <=> D-Galactose + Raffinose  (cytosol)
   Genes: ECOK1_RS23885

5. Raffinose galactohydrolase (RAFGH), EC 3.2.1.22
   Water + Raffinose => D-Galactose + Sucrose  (cytosol)
   Genes: ECOK1_RS23885